Chlorocyclohexane and chlorobenzene degradation in Oxalobacter formigenes 1 (metagenomic species pangenome msp_1019)
Subsystem of Gut microbiome atlas model msp_1019, a genome-scale metabolic model of Oxalobacter formigenes 1 (metagenomic species pangenome msp_1019). It holds 5 reactions.
The model file names no subsystems; reactions are grouped by the subsystem or pathway that their identifiers have in BiGG, VMH, KEGG or MetaCyc, so a group may be only a fragment of its pathway.

1. Chloroacetic acid halidohydrolase (rxn03599), EC 3.8.1.2, 3.8.1.3
   H2O + Chloroacetic acid <-> H+ + Cl- + Glycolate  (cytosol)

2. 1,3,4,6-Tetrachloro-1,4-cyclohexadiene chlorohydrolase (rxn03670), EC 3.8.1.5
   H2O + 1,3,4,6-Tetrachloro-1,4-cyclohexadiene <-> H+ + Cl- + 2,4,5-Trichloro-2,5-cyclohexadiene-1-ol  (cytosol)

3. rxn03671, EC 3.8.1.5
   H2O + 2,4,5-Trichloro-2,5-cyclohexadiene-1-ol <-> H+ + Cl- + 2,5-Dichloro-2,5-cyclohexadiene-1,4-diol  (cytosol)

4. beta-hexachlorocyclohexane halidohydrolase (rxn07484), EC 3.8.1.5
   H2O + beta-BHC <-> H+ + Cl- + beta-2,3,4,5,6-Pentachlorocyclohexanol  (cytosol)

5. beta-2,3,4,5,6-Pentachlorocyclohexanol halidohydrolase (rxn07485), EC 3.8.1.5
   H2O + beta-2,3,4,5,6-Pentachlorocyclohexanol <-> H+ + Cl- + beta-2,3,5,6-Tetrachloro-1,4-cyclohexanediol  (cytosol)